SRR22360833_bin.19 (ParkinsonLab/Chicken_microbiome): THIAZOLE-SYN-GS1
Organism: an organism or community that the file does not name
3 reactions and 2 genes.

reaction | equation | compartment | EC | gene rule | PMID
1-Deoxy-D-xylulose-5-phosphate pyruvate-lyase (carboxylating) | H+ + Pyruvate + Glyceraldehyde3-phosphate -> CO2 + 1-deoxy-D-xylulose5-phosphate | cytosol | 2.2.1.7, 4.1.3.37 | k141_63899_8436_6610 | -
RXN-9787 | L-Cysteine + a [ThiI sulfur-carrier protein]-L-cysteine -> L-Alanine + a ThiI persulfide | cytosol | 2.8.1.7 | k141_82924_13933_15093 | -
RXN-9788 | 2 Reducedferredoxin + a ThiI persulfide + Adenylated-ThiS-Proteins -> AMP + 2 Oxidizedferredoxin + a [ThiI sulfur-carrier protein]-L-cysteine + C-terminal Gly-NH-CH(2)-C(O)SH residue | cytosol | 2.8.1.7 | k141_82924_13933_15093 | -